Pathway: Vancomycin resistance - Coxiella burnetii RSA 493
KEGG pathway cbu01502
Organism: Coxiella burnetii RSA 493 (Prokaryotes > Bacteria > other Gammaproteobacteria > Coxiella)
Derived from the reference map by orthology, which does not show that the pathway is active here.
Class: Human Diseases > Drug resistance: antimicrobial

Genes
  CBU_1338: D-alanine--D-alanine ligase [K01921; EC 6.3.2.4]
  alr (CBU_0869): alanine racemase, biosynthetic [K01775; EC 5.1.1.1]
  murF (CBU_0124): UDP-N-acetylmuramoyl-tripeptide--D-alanyl-D-alanine ligase [K01929; EC 6.3.2.10]
  mraY (CBU_0125): phospho-N-acetylmuramoyl-pentapeptide-transferase [K01000; EC 2.7.8.13]
  murG (CBU_0135): UDP-N-acetylglucosamine--N-acetylmuramyl-(pentapeptide) pyrophosphoryl-undecaprenol N-acetylglucosamine transferase [K02563; EC 2.4.1.227]
